Sphingolipid metabolism in Prevotella sp. CAG:1124 (metagenomic species pangenome msp_0568)
Subsystem of Gut microbiome atlas model msp_0568, a genome-scale metabolic model of Prevotella sp. CAG:1124 (metagenomic species pangenome msp_0568). It holds 6 reactions.
The model file names no subsystems; reactions are grouped by the subsystem or pathway that their identifiers have in BiGG, VMH, KEGG or MetaCyc, so a group may be only a fragment of its pathway.

1. beta-D-Galactosyl-1,4-beta-D-glucosylceramide galactohydrolase (rxn02409), EC 3.2.1.23
   H2O + LacCer => beta D-Galactose + Glucocerebroside  (cytosol)

2. D-Glucosyl-N-acylsphingosine glucohydrolase (rxn01089), EC 3.2.1.45
   H2O + Glucocerebroside => D-Glucose + Ceramide  (cytosol)

3. Acylneuraminyl hydrolase (rxn02821), EC 3.2.1.18
   H2O + GM4 => Neu5Ac + Cerebroside  (cytosol)

4. Sulfatide sulfohydrolase (rxn06798), EC 3.1.6.1, 3.1.6.8
   H2O + Sulfatide => Sulfate + H+ + Cerebroside  (cytosol)

5. beta-D-Galactosyl-1,4-beta-D-glucosylceramide galactohydrolase (rxn11567), EC 3.2.1.23
   H2O + LacCer => Galactose + Glucocerebroside  (cytosol)

6. Digalactosylceramide galactohydrolase (rxn11587), EC 3.2.1.22
   H2O + Digalactosylceramide => Galactose + Cerebroside  (cytosol)